One subsystem of Skeletal Muscle ['T1(81358)'] (ACabbia/tissueModels-distance), a genome-scale metabolic model of an organism or community that the file does not name: 3 reactions and 3 genes.
The model file names no subsystems; reactions are grouped by the subsystem or pathway that their identifiers have in BiGG, VMH, KEGG or MetaCyc, so a group may be only a fragment of its pathway.

reaction | equation | compartment | EC | gene rule | PMID
ascorbic acid oxidase | L-ascorbate + 2 H+ + 2 superoxide → dehydroascorbide(1-) + 2 hydrogen peroxide | cytoplasm | - | - | -
dehydroascorbate reductase | dehydroascorbide(1-) + H+ + NADPH(4-) → L-ascorbate + NADP(3-) | cytoplasm | - | HGNC:16065 or HGNC:4330 or HGNC:13312 | -
Glutathione dehydrogenase (dehydroascorbate reductase) | dehydroascorbide(1-) + 2 glutathionate(1-) → L-ascorbate + glutathione disulfide(2-) | cytoplasm | 1.8.5.1 | HGNC:4330 or HGNC:16065 or HGNC:16065 | -

Subsystem: Ascorbate and aldarate metabolism